Peptidoglycan biosynthesis in Oscillibacter sp. 57 20 (metagenomic species pangenome msp_0903)
Subsystem of Gut microbiome atlas model msp_0903, a genome-scale metabolic model of Oscillibacter sp. 57 20 (metagenomic species pangenome msp_0903). It holds 8 reactions.
The model file names no subsystems; reactions are grouped by the subsystem or pathway that their identifiers have in BiGG, VMH, KEGG or MetaCyc, so a group may be only a fragment of its pathway.

- ATP + Ala-Ala + UDP-N-acetylmuramoyl-L-alanyl-D-glutamyl-L-lysine -> ADP + Phosphate + H+ + UDP-N-acetylmuramoyl-L-alanyl-D-glutamyl-L-lysyl-D-alanyl-D-alanine in the cytosol. UDP-N-acetylmuramoyl-L-alanyl-D-glutamyl-L-lysine:alanyl-D-alanine (EC 6.3.2.10), no gene assigned.
- ATP + Ala-Ala + UDP-N-acetylmuramoyl-L-alanyl-gamma-D-glutamyl-L-lysine -> ADP + Phosphate + H+ + UDPMurAc(oyl-L-Ala-D-gamma-Glu-L-Lys-D-Ala-D-Ala) in the cytosol. UDP-N-acetylmuramoyl-L-alanyl-D-glutamyl-L-lysine:alanyl-D-alanine (EC 6.3.2.10), no gene assigned.
- Undecaprenylphosphate + UDPMurAc(oyl-L-Ala-D-gamma-Glu-L-Lys-D-Ala-D-Ala) <-> UMP + MurAc(oyl-L-Ala-D-gamma-Glu-L-Lys-D-Ala-D-Ala)-diphospho- undecaprenol in the cytosol. UDPMurAc(oyl-L-Ala-D-gamma-Glu-L-Lys-D-Ala-D-Ala):undecaprenyl- (EC 2.7.8.13), no gene assigned.
- Undecaprenylphosphate + UDP-N-acetylmuramoyl-L-alanyl-D-glutamyl-6-carboxy-L-lysyl-D-alanyl- D-alanine <-> UMP + Undecaprenyl-diphospho-N-acetylmuramoyl-L-alanyl-D-glutamyl-meso-2-6-diaminopimeloyl-D-alanyl-D-alanine in the cytosol. UDPMurAc(oyl-L-Ala-D-gamma-Glu-L-Lys-D-Ala-D-Ala):undecaprenyl- (EC 2.7.8.13), no gene assigned.
- UDP-N-acetylglucosamine + Undecaprenyl-diphospho-N-acetylmuramoyl-L-alanyl-D-glutamyl-meso-2-6-diaminopimeloyl-D-alanyl-D-alanine <-> UDP + Undecaprenyl-diphospho-N-acetylmuramoyl--N-acetylglucosamine-L-ala-D-glu-meso-2-6-diaminopimeloyl-D-ala-D-ala in the cytosol. UDP-N-acetylglucosamine-N-acetylmuramyl-(pentapeptide)pyrophosphoryl-undecaprenol N-acetylglucosamine transferase (EC 2.4.1.227), no gene assigned.
- UDP-N-acetylglucosamine + MurAc(oyl-L-Ala-D-gamma-Glu-L-Lys-D-Ala-D-Ala)-diphospho- undecaprenol <-> UDP + Undecaprenyl-diphospho-N-acetylmuramoyl-(N-acetylglucosamine)-L-alanyl-gamma-D-glutamyl-L-lysyl-D-alanyl-D-alanine in the cytosol. UDP-N-acetylglucosamine-N-acetylmuramyl-(pentapeptide)pyrophosphoryl-undecaprenol N-acetylglucosamine transferase (EC 2.4.1.227), no gene assigned.
- ATP + NH3 + Undecaprenyl-diphospho-N-acetylmuramoyl-(N-acetylglucosamine)-L-alanyl-gamma-D-glutamyl-L-lysyl-D-alanyl-D-alanine -> ADP + Phosphate + H+ + Undecaprenyl-diphospho-N-acetylmuramoyl-(N-acetylglucosamine)-L-alanyl-D-isoglutaminyl-L-lysyl-D-alanyl-D-alanine in the cytosol. Undecaprenyl-diphospho-N-acetylmuramoyl-(N-acetylglucosamine)- (EC 6.3.1.2), no gene assigned.
- H2O + Bactoprenyl diphosphate -> Phosphate + H+ + Undecaprenylphosphate in the cytosol. Undecaprenyl-diphosphate phosphohydrolase (EC 3.6.1.27), no gene assigned.